Terpenoid backbone biosynthesis in Clostridioides difficile CD196
Subsystem of CD196 (qBioTurin/EpiCell_CDifficile), a genome-scale metabolic model of Clostridioides difficile CD196. It holds 15 reactions and 11 genes.

- H+ + pyruvate + Glyceraldehyde 3-phosphate -> CO2 + 1-deoxy-D-xylulose 5-phosphate in the cytosol. 1-deoxy-D-xylulose 5-phosphate synthase (EC 2.2.1.7), encoded by 645462.11.peg.1118.
- H+ + NADPH + 1-deoxy-D-xylulose 5-phosphate <-> NADP+ + 2-C-methyl-D-erythritol 4-phosphate in the cytosol. 1-deoxy-D-xylulose reductoisomerase, reversible, encoded by 645462.11.peg.2120.
- H+ + CTP + 2-C-methyl-D-erythritol 4-phosphate -> Diphosphate + 4-(cytidine 5-diphospho)-2-C-methyl-D-erythritol in the cytosol. 2-C-methyl-D-erythritol 4-phosphate cytidylyltransferase (EC 2.7.7.60), encoded by 645462.11.peg.49.
- ATP + 4-(cytidine 5-diphospho)-2-C-methyl-D-erythritol -> H+ + ADP + 2-phospho-4-(cytidine 5-diphospho)-2-C-methyl-D-erythritol in the cytosol. 4-(cytidine 5-diphospho)-2-C-methyl-D-erythritol kinase (EC 2.7.1.148), encoded by 645462.11.peg.3572.
- 2-phospho-4-(cytidine 5-diphospho)-2-C-methyl-D-erythritol -> CMP + 2-C-methyl-D-erythritol 2,4-cyclodiphosphate in the cytosol. 2-C-methyl-D-erythritol 2,4-cyclodiphosphate synthase (EC 4.6.1.12), encoded by 645462.11.peg.50.
- NADH + 2-C-methyl-D-erythritol 2,4-cyclodiphosphate -> NAD+ + H2O + 1-hydroxy-2-methyl-2-(E)-butenyl 4-diphosphate in the cytosol. 2C-methyl-D-erythritol 2,4 cyclodiphosphate dehydratase, encoded by 645462.11.peg.2118.
- H+ + NADH + 1-hydroxy-2-methyl-2-(E)-butenyl 4-diphosphate -> NAD+ + H2O + Dimethylallyl diphosphate in the cytosol. 1-hydroxy-2-methyl-2-(E)-butenyl 4-diphosphate reductase (dmpp) (EC 1.17.1.2), encoded by 645462.11.peg.1848.
- H+ + NADPH + 1-hydroxy-2-methyl-2-(E)-butenyl 4-diphosphate <-> NADP+ + H2O + Dimethylallyl diphosphate in the cytosol. 4-hydroxy-3-methylbut-2-enyl diphosphate reductase (NADP), reversible, encoded by 645462.11.peg.1848.
- H+ + NADH + 1-hydroxy-2-methyl-2-(E)-butenyl 4-diphosphate -> NAD+ + H2O + Isopentenyl diphosphate in the cytosol. 1-hydroxy-2-methyl-2-(E)-butenyl 4-diphosphate reductase (ipdp) (EC 1.17.1.2), encoded by 645462.11.peg.1848.
- Isopentenyl diphosphate + 2-trans,6-trans,10-trans-geranylgeranyl diphosphate(3-) -> Diphosphate + all-trans-Pentaprenyl diphosphate in the cytosol. geranylgeranyltranstransferase (EC 2.5.1.81), encoded by 645462.11.peg.3287 or 645462.11.peg.1116.
- Isopentenyl diphosphate + all-trans-Pentaprenyl diphosphate -> Diphosphate + all-trans-Hexaprenyl diphosphate in the cytosol. trans-pentaprenyltranstransferase (EC 2.5.1.-), encoded by 645462.11.peg.3287 or 645462.11.peg.1116.
- Isopentenyl diphosphate + all-trans-Hexaprenyl diphosphate -> Diphosphate + all-trans-Heptaprenyl diphosphate in the cytosol. trans-hexaprenyltranstransferase (EC 2.5.1.-), encoded by (645462.11.peg.3287) or 645462.11.peg.1116.
- all-trans-Heptaprenyl diphosphate + Isopentenyl diphosphate -> Diphosphate + all-trans-Octaprenyl diphosphate in the cytosol. all-trans-Heptaprenyltransferase, encoded by 645462.11.peg.1116.
- 7 Isopentenyl diphosphate + trans,trans,cis-Geranylgeranyl diphosphate -> 7 Diphosphate + Undecaprenyl diphosphate in the cytosol. di-trans,poly-cis-Decaprenyl-diphosphate:isopentenyl-diphosphate, encoded by 645462.11.peg.2125 or 645462.11.peg.2760.
- H+ + NADPH + 1-hydroxy-2-methyl-2-(E)-butenyl 4-diphosphate -> NADP+ + H2O + Isopentenyl diphosphate in the cytosol. isopentenyl-diphosphateNAD(P)+ oxidoreductase, encoded by 645462.11.peg.1848.

Genes: 645462.11.peg.3572, 645462.11.peg.1848, 645462.11.peg.2120, 645462.11.peg.1118, 645462.11.peg.3287, 645462.11.peg.1116, 645462.11.peg.2125, 645462.11.peg.2760, 645462.11.peg.2118, 645462.11.peg.50, 645462.11.peg.49